# De Novo Triacylglycerol Biosynthesis TG(a-25:0/i-16:0/i-22:0) (SMP0110914, PW111957)

Organism: Bos taurus
Category: Metabolic

## Description
A triglyceride (TG, triacylglycerol, TAG, or triacylglyceride) is an ester derived from glycerol and three fatty acids. Triglycerides are the main constituents of body fat in humans and other animals, as well as vegetable fat. They are also present in the blood to enable the bidirectional transference of adipose fat and blood glucose from the liver, and are a major component of human skin oils (Wikipedia). De novo biosynthesis of triglycerides is also known as the phosphatidic acid pathway, and it is mainly associated with the liver and adipose tissue. All membrane-localized enzymes are coloured dark green in the image. First, dihydroxyacetone phosphate (or glycerone phosphate) from glycolysis is used by the cytosolic enzyme glycerol-3-phosphate dehydrogenase [NAD(+)] to synthesize sn-glycerol 3-phosphate. Second, the mitochondrial outer membrane enzyme glycerol-3-phosphate acyltransferase esterifies an acyl-group to the sn-1 position of sn-glycerol 3-phosphate to form 1-acyl-sn-glycerol 3-phosphate (lysophosphatidic acid or LPA). The next three steps are localized to the endoplasmic reticulum membrane. The enzyme 1-acyl-sn-glycerol-3-phosphate acyltransferase converts LPA into phosphatidic acid (1,2-diacyl-sn-glycerol 3-phosphate) by esterifying an acyl-group to the sn-2 position of the glycerol backbone. Next, magnesium-dependent phosphatidate phosphatase catalyzes the conversion of phosphatidic acid into diacylglycerol. Last, the enzyme diacylglycerol O-acyltransferase synthesizes triacylglycerol from diacylglycerol and a fatty acyl-CoA.

## Reactions
1. NADH + Dihydroxyacetone phosphate + Hydrogen Ion => NAD + Glycerol 3-phosphate; catalyst: Glycerol-3-phosphate dehydrogenase [NAD(+)], cytoplasmic (GPD1)
2. Anteisopentacosanoyl-CoA + Glycerol 3-phosphate => Coenzyme A + LPA(a-25:0/0:0); catalyst: Dihydroxyacetone phosphate acyltransferase (GNPAT)
3. Transport: LPA(a-25:0/0:0) [Mitochondrial Outer Membrane] => LPA(a-25:0/0:0) [Endoplasmic Reticulum Membrane]
4. LPA(a-25:0/0:0) + Isohexadecanoyl-CoA => Coenzyme A + PA(a-25:0/i-16:0); catalyst: 1-acyl-sn-glycerol-3-phosphate acyltransferase alpha (AGPAT1)
5. Water + PA(a-25:0/i-16:0) => Phosphate + DG(a-25:0/i-16:0/0:0); catalyst: Lipin 1 (LPIN1)
6. Isodocosanoyl-CoA + DG(a-25:0/i-16:0/0:0) => Coenzyme A + TG(a-25:0/i-16:0/i-22:0); catalyst: Diacylglycerol O-acyltransferase 1 (DGAT1)

## Linked pathways
Glycolysis via Dihydroxyacetone phosphate

## Proteins
Glycerol-3-phosphate dehydrogenase [NAD(+)], cytoplasmic (GPD1, Q5EA88); Dihydroxyacetone phosphate acyltransferase (GNPAT, A4IF87); Lipin 1 (LPIN1, E1BPE8); Diacylglycerol O-acyltransferase 1 (DGAT1, Q8MK44); 1-acyl-sn-glycerol-3-phosphate acyltransferase alpha (AGPAT1, Q95JH2)

## Metabolites
Anteisopentacosanoyl-CoA; Coenzyme A; DG(a-25:0/i-16:0/0:0); Dihydroxyacetone phosphate; Glycerol 3-phosphate; Hydrogen Ion; Isodocosanoyl-CoA; Isohexadecanoyl-CoA; LPA(a-25:0/0:0); NAD; NADH; PA(a-25:0/i-16:0); Phosphate; TG(a-25:0/i-16:0/i-22:0); Water